One subsystem of Homo sapiens (cnapy-org/metabolic-pathway-maps), a genome-scale metabolic model of Homo sapiens: 67 reactions and 59 genes.

reaction | equation | compartment | EC | gene rule | PMID
Inositol-1,3,4,6-tetrakisphosphate 5-kinase, nucleus | ATP + Mi1346p c -> ADP + H+ + 1D myo Inositol 1 3 4 5 6 pentakisphosphate | nucleus | - | IPMK | -
Myo Inositol 1 phosphate synthase | D-Glucose 6-phosphate -> 1D-myo-Inositol 1-phosphate | cytosol | 5.5.1.4 | ISYNA1 | -
Myo-inositol 1-phosphatase | H2O + 1D-myo-Inositol 1-phosphate -> Myo-Inositol + Phosphate | cytosol | 3.1.3.25 | IMPA1 or IMPA2 | -
Myo-Inositol:oxygen oxidoreductase | Myo-Inositol + O2 -> D-Glucuronate + H2O + H+ | cytosol | 1.13.99.1 | MIOX | -
Inositol-3,4,5,6-tetrakisphosphate 1-kinase | ATP + Mi3456p c -> ADP + H+ + 1D myo Inositol 1 3 4 5 6 pentakisphosphate | cytosol | - | - | -
Inositol-1,3,4,5,6-pentakisphosphate 2-kinase | ATP + 1D myo Inositol 1 3 4 5 6 pentakisphosphate -> ADP + H+ + Myo-Inositol hexakisphosphate | cytosol | - | - | -
Phosphatidylinositol 4-phosphate 3-kinase, endoplasmic reticulum | ATP + Pail4p hs c -> ADP + H+ + Pail34p hs c | endoplasmic reticulum | - | PIK3C2B | -
Phosphatidylinositol-5-phosphate 3-kinase, endoplasmic reticulum | ATP + Pail5p hs c -> ADP + H+ + Pail35p hs c | endoplasmic reticulum | - | PIK3C2B | -
Phosphatidylinositol 3-kinase, endoplasmic reticulum | ATP + Pail hs c -> ADP + H+ + Pail3p hs c | endoplasmic reticulum | - | PIK3C2B | -
5 diphosphoinositol 1 2 3 4 6 pentakisphosphate diphosphohydrolase | H2O + 5 Diphosphoinositol pentakisphosphate -> H+ + Myo-Inositol hexakisphosphate + Phosphate | cytosol | 3.6.1.52 | IP6K1 or IP6K3 or IP6K1 | -
5-diphosphoinositol-1,2,3,4,6-pentakisphosphate diphosphohydrolase, nuclear | H2O + 5 Diphosphoinositol pentakisphosphate -> H+ + Myo-Inositol hexakisphosphate + Phosphate | nucleus | 3.6.1.52 | IP6K2 or IP6K2 or IP6K2 or IP6K1 or IP6K2 or IP6K2 or IP6K1 or IP6K3 or IP6K2 | -
Diphosphoinositol 1 3 4 6 tetrakisphosphate diphosphohydrolase | H2O + Diphosphoinositol tetrakisphosphate -> H+ + 1D myo Inositol 1 3 4 5 6 pentakisphosphate + Phosphate | cytosol | - | IP6K1 or IP6K3 or IP6K1 | -
Diphosphoinositol-1,3,4,6-tetrakisphosphate diphosphohydrolase, nucleus | H2O + Diphosphoinositol tetrakisphosphate -> H+ + 1D myo Inositol 1 3 4 5 6 pentakisphosphate + Phosphate | nucleus | - | IP6K2 or IP6K1 or IP6K2 or IP6K2 or IP6K3 or IP6K1 or IP6K2 or IP6K2 or IP6K2 | -
Inositol 1 3 4 5 triphosphate 6 kinase  nucleus | ATP + 1D myo Inositol 1 3 4 5 tetrakisphosphate -> ADP + H+ + 1D myo Inositol 1 3 4 5 6 pentakisphosphate | nucleus | - | IPMK | -
D-myo-Inositol 1,3,4,5-tetrakisphosphate 5-phosphohydrolase | H2O + 1D myo Inositol 1 3 4 5 tetrakisphosphate -> Mi134p c + Phosphate | cytosol | - | INPP5E or INPP5J or INPP5J or SYNJ1 or INPP5D or INPPL1 or SYNJ1 or INPP5B or INPP5A | -
Inositol-1,3,4-trisphosphate 4-phosphatase | H2O + Mi134p c -> Mi13p c + Phosphate | cytosol | 3.1.3.66 | - | -
Inositol-1,3-bisphosphate 3-phosphatase | H2O + Mi13p c -> 1D-myo-Inositol 1-phosphate + Phosphate | cytosol | 3.1.3.64 | - | -
ATP:1D-myo-inositol-1,3,4-trisphosphate 6-phosphotransferase | ATP + Mi134p c -> ADP + H+ + Mi1346p c | cytosol | 2.7.1.159 | - | -
D-myo-Inositol 1,3,4-trisphosphate 1-phosphohydrolase | H2O + Mi134p c -> Mi34p c + Phosphate | cytosol | 3.1.3.57 | INPP1 | -
D-myo-Inositol-3,4-bisphosphate 4-phosphohydrolase | H2O + Mi34p c -> 1D-myo-Inositol 3-phosphate + Phosphate | cytosol | 3.1.3.66 | INPP4B or INPP4A or INPP4A | -
1D-myo-Inositol 3-phosphate phosphohydrolase | H2O + 1D-myo-Inositol 3-phosphate -> Myo-Inositol + Phosphate | cytosol | 3.1.3.25 | IMPA1 or IMPA2 | -
Inositol 1 4 5 6  tetrakisphosphate 3 kinase  nucleus | ATP + 1D myo Inositol 1 4 5 6 tetrakisphosphate -> ADP + H+ + 1D myo Inositol 1 3 4 5 6 pentakisphosphate | nucleus | - | IPMK | -
Inositol 1 4 5 triphosphate 6 kinase  nucleus | ATP + 1D myo Inositol 1 4 5 trisphosphate -> ADP + H+ + 1D myo Inositol 1 4 5 6 tetrakisphosphate | nucleus | - | IPMK | -
Inositol-1,4,5-trisphosphate 3-kinase | ATP + 1D myo Inositol 1 4 5 trisphosphate -> ADP + H+ + 1D myo Inositol 1 3 4 5 tetrakisphosphate | cytosol | - | ITPKC or ITPKA or ITPKB | -
Inositol 1 4 5 trisphosphate 3 kinase  nucleus | ATP + 1D myo Inositol 1 4 5 trisphosphate -> ADP + H+ + 1D myo Inositol 1 3 4 5 tetrakisphosphate | nucleus | - | IPMK | -
D-myo-Inositol-1,4,5-trisphosphate 5-phosphohydrolase | H2O + 1D myo Inositol 1 4 5 trisphosphate -> Mi14p c + Phosphate | cytosol | - | INPP5E or INPP5J or INPP5J or SYNJ1 or INPP5D or INPPL1 or SYNJ1 or INPP5B or INPP5A | -
Inositol-1,4-bisphosphate 4-phosphatase | H2O + Mi14p c -> 1D-myo-Inositol 1-phosphate + Phosphate | cytosol | - | - | -
D-myo-Inositol-1,4-bisphosphate 1-phosphohydrolase | H2O + Mi14p c -> 1D-myo-Inositol 4-phosphate + Phosphate | cytosol | 3.1.3.57 | INPP1 | -
1D-myo-Inositol 4-phosphate phosphohydrolase | H2O + 1D-myo-Inositol 4-phosphate -> Myo-Inositol + Phosphate | cytosol | 3.1.3.25 | IMPA1 or IMPA2 | -
Phosphatidylinositol-3,4,5-trisphosphate 3-phosphatase | H2O + Pail345p hs c -> Pail45p hs c + Phosphate | cytosol | - | PTEN | -
Phosphatidylinositol 4,5-bisphosphate 3-kinase | ATP + Pail45p hs c -> ADP + H+ + Pail345p hs c | cytosol | - | (PIK3CD and PIK3R2) or (PIK3R1 and PIK3CD) or (PIK3R5 and PIK3CG) or (PIK3CD and PIK3R1) or (PIK3CB and PIK3R1) or (PIK3CA and PIK3R1) or (PIK3R1 and PIK3CA) or (PIK3CD and PIK3R1) or (PIK3CD and PIK3R3) or (PIK3CB and PIK3R1) or (PIK3CA and PIK3R1) or (PIK3CB and PIK3R3) or (PIK3R2 and PIK3CA) or (PIK3R2 and PIK3CB) or (HCST and PIK3CG) or (PIK3CA and PIK3R3) or (PIK3R1 and PIK3CB) | -
Phosphatidylinositol-3,4,5-trisphosphate 5-phosphatase | H2O + Pail345p hs c -> Pail34p hs c + Phosphate | cytosol | - | SYNJ1 or SYNJ1 or SYNJ2 or INPP5D or INPP5B or INPP5J or INPPL1 or INPP5E or INPP5J or INPP5A | -
Phosphatidylinositol 3,4-bisphosphate 5-kinase | ATP + Pail34p hs c -> ADP + H+ + Pail345p hs c | cytosol | - | PIP5K1C or PIP5K1A or PIP5K1B | -
Phosphatidylinositol-4,5-bisphosphate 4-phosphatase | H2O + Pail45p hs c -> Pail5p hs c + Phosphate | cytosol | - | - | -
Phosphatidylinositol-5-phosphate 3-kinase | ATP + Pail5p hs c -> ADP + H+ + Pail35p hs c | cytosol | - | (PIK3CB and PIK3R1) or PIK3C3 or (PIK3CD and PIK3R1) or (HCST and PIK3CG) or (PIK3CA and PIK3R3) or (PIK3CA and PIK3R1) or (PIK3R1 and PIK3CD) or PIK3C2A or (PIK3CD and PIK3R1) or (PIK3R5 and PIK3CG) or (PIK3R1 and PIK3CB) or (PIK3R1 and PIK3CA) or PIK3C2B or (PIK3CD and PIK3R2) or (PIK3R2 and PIK3CB) or PIK3C2G or (PIK3CB and PIK3R1) or (PIK3CB and PIK3R3) or (PIK3R2 and PIK3CA) or (PIK3CD and PIK3R3) or (PIK3CA and PIK3R1) | -
Phosphatidylinositol-3,5-bisphosphate 3-phosphatase | H2O + Pail35p hs c -> Pail5p hs c + Phosphate | cytosol | - | MTMR3 or MTMR3 or MTMR3 | -
Phosphatidylinositol-5-phosphate 4-kinase | ATP + Pail5p hs c -> ADP + H+ + Pail45p hs c | cytosol | - | PI4K2A or PI4KA or PI4KB | -
Phosphatidylinositol-4,5-bisphosphate 5-phosphatase | H2O + Pail45p hs c -> Pail4p hs c + Phosphate | cytosol | - | OCRL or SYNJ2 or INPP5E or SYNJ1 or OCRL or SYNJ1 or INPP5B | -
Phosphatidylinositol 4-phosphate 3-kinase | ATP + Pail4p hs c -> ADP + H+ + Pail34p hs c | cytosol | - | (PIK3R1 and PIK3CB) or (PIK3CA and PIK3R1) or (PIK3R1 and PIK3CD) or (PIK3R5 and PIK3CG) or (PIK3CB and PIK3R1) or (PIK3R1 and PIK3CA) or (PIK3CD and PIK3R1) or PIK3C2A or (PIK3CD and PIK3R2) or (PIK3CB and PIK3R1) or (PIK3R2 and PIK3CA) or PIK3C2B or (PIK3CD and PIK3R3) or (PIK3CB and PIK3R3) or PIK3C2G or (PIK3R2 and PIK3CB) or (PIK3CD and PIK3R1) or (PIK3CA and PIK3R3) or (HCST and PIK3CG) or (PIK3CA and PIK3R1) | -
Phosphatidylinositol 4-phosphate phospholipase C | H2O + Pail4p hs c -> Dag hs c + H+ + Mi14p c | cytosol | - | PLCB4 or PLCG2 or PLCG1 or PLCB4 or PLCD1 or PLCL1 or PLCZ1 or PLCH2 or PLCB1 or PLCE1 or PLCD3 or PLCH1 or PLCB3 or PLCXD2 or PLCB1 or PLCG1 or PLCB2 or PLCD4 | -
Phosphatidylinositol-4-phosphate 4-phosphatase | H2O + Pail4p hs c -> Pail hs c + Phosphate | cytosol | - | - | -
Phosphatidylinositol 3-kinase | ATP + Pail hs c -> ADP + H+ + Pail3p hs c | cytosol | - | (PIK3CB and PIK3R1) or PIK3C3 or (PIK3CD and PIK3R1) or (HCST and PIK3CG) or (PIK3CA and PIK3R3) or (PIK3CA and PIK3R1) or (PIK3R1 and PIK3CD) or PIK3C2A or (PIK3CD and PIK3R1) or (PIK3R5 and PIK3CG) or (PIK3R1 and PIK3CB) or (PIK3CA and PIK3R1) or PIK3C2B or (PIK3CD and PIK3R2) or (PIK3R2 and PIK3CB) or PIK3C2G or (PIK3CB and PIK3R1) or (PIK3CB and PIK3R3) or (PIK3R2 and PIK3CA) or (PIK3CD and PIK3R3) or (PIK3R1 and PIK3CA) | -
Phosphatidylinositol 3-phosphate 4-kinase | ATP + Pail3p hs c -> ADP + H+ + Pail34p hs c | cytosol | - | PIP5K1B or PIP5K1A or PI4K2A or PI4KA or PIP5K1C or PI4KB | -
Phosphatidylinositol 3-phosphate 5-kinase | ATP + Pail3p hs c -> ADP + H+ + Pail35p hs c | cytosol | - | PIP5K1C or PIP5K1A or PIP5K1B | -
Phosphatidylinositol-3-phosphate 3-phosphatase | H2O + Pail3p hs c -> Pail hs c + Phosphate | cytosol | - | MTMR3 or MTMR3 or MTMR3 | -
Phosphatidylinositol 5-kinase | ATP + Pail hs c -> ADP + H+ + Pail5p hs c | cytosol | - | PIP5K1C or PIP5K1A or PIP5K1B | -
Phosphatidylinositol phospholipase C | H2O + Pail hs c -> Dag hs c + H+ + 1D-myo-Inositol 1-phosphate | cytosol | - | PLCB1 or PLCB4 or PLCG1 or PLCB4 or PLCE1 or PLCH2 or PLCZ1 or PLCH1 or PLCB1 or PLCG2 or PLCD3 or PLCD4 or PLCG1 or PLCXD2 or PLCB3 or PLCL1 or PLCB2 or PLCD1 | -
Phosphatidylinositol 4,5-bisphosphate phospholipase C | H2O + Pail45p hs c -> Dag hs c + H+ + 1D myo Inositol 1 4 5 trisphosphate | cytosol | - | PLCB1 or PLCB4 or PLCG1 or PLCB4 or PLCE1 or PLCB2 or PLCZ1 or PLCH2 or PLCB1 or PLCG2 or PLCD3 or PLCD4 or PLCG1 or PLCD1 or PLCB3 or PLCL1 or PLCXD2 or PLCH1 | -
Phosphatidylinositol-3,4,5-trisphosphate 3-phosphatase, nuclear | H2O + Pail345p hs c -> Pail45p hs c + Phosphate | nucleus | - | PTEN | -
Phosphatidylinositol 4,5-bisphosphate 3-kinase, nuclear | ATP + Pail45p hs c -> ADP + H+ + Pail345p hs c | nucleus | - | - | -
Phosphatidylinositol-3,4,5-trisphosphate 5-phosphatase, nuclear | H2O + Pail345p hs c -> Pail34p hs c + Phosphate | nucleus | - | - | -
Phosphatidylinositol-3,4-bisphosphate 3-phosphatase, nuclear | H2O + Pail34p hs c -> Pail4p hs c + Phosphate | nucleus | - | - | -
Phosphatidylinositol 4-phosphate 3-kinase, nuclear | ATP + Pail4p hs c -> ADP + H+ + Pail34p hs c | nucleus | - | - | -
Phosphatidylinositol-3,4-bisphosphate 4-phosphatase, nuclear | H2O + Pail34p hs c -> Pail3p hs c + Phosphate | nucleus | - | - | -
Phosphatidylinositol-3-phosphate 3-phosphatase, nuclear | H2O + Pail3p hs c -> Pail hs c + Phosphate | nucleus | - | - | -
Phosphatidylinositol 3-kinase, nuclear | ATP + Pail hs c -> ADP + H+ + Pail3p hs c | nucleus | - | - | -
Phosphatidylinositol 3-phosphate 4-kinase, nuclear | ATP + Pail3p hs c -> ADP + H+ + Pail34p hs c | nucleus | - | - | -
Phosphatidylinositol 3,4-bisphosphate 5-kinase, nuclear | ATP + Pail34p hs c -> ADP + H+ + Pail345p hs c | nucleus | - | - | -
Phosphatidylinositol 4-kinase, nuclear | ATP + Pail hs c -> ADP + H+ + Pail4p hs c | nucleus | - | - | -
Phosphatidylinositol-4-phosphate 4-phosphatase, nuclear | H2O + Pail4p hs c -> Pail hs c + Phosphate | nucleus | - | - | -
Phosphatidylinositol 5-kinase, nuclear | ATP + Pail hs c -> ADP + H+ + Pail5p hs c | nucleus | - | - | -
Phosphatidylinositol-5-phosphate 4-kinase, nuclear | ATP + Pail5p hs c -> ADP + H+ + Pail45p hs c | nucleus | - | - | -
Phosphatidylinositol-4,5-bisphosphate 5-phosphatase, nuclear | H2O + Pail45p hs c -> Pail4p hs c + Phosphate | nucleus | - | - | -
Phosphatidylinositol 4-phosphate 5-kinase, nuclear | ATP + Pail4p hs c -> ADP + H+ + Pail45p hs c | nucleus | - | - | -
Phosphatidylinositol 4,5-bisphosphate phospholipase C, nucleus | H2O + Pail45p hs c -> Dag hs c + H+ + 1D myo Inositol 1 4 5 trisphosphate | nucleus | - | PLCB1 or PLCB1 | -
Phosphatidylinositol 4-phosphate phospholipase C, nucleus | H2O + Pail4p hs c -> Dag hs c + H+ + Mi14p c | nucleus | - | PLCB1 or PLCB1 | -
Phosphatidylinositol phospholipase C, nucleus | H2O + Pail hs c -> Dag hs c + H+ + 1D-myo-Inositol 1-phosphate | nucleus | - | PLCB1 or PLCB1 | -

Subsystem: Inositol Phosphate Metabolism